Pentose and glucuronate interconversions in Escherichia coli P0299917 6
Subsystem of AGORA2 Escherichia coli P0299917 6, a genome-scale metabolic model of Escherichia coli P0299917 6, version 2.01. It holds 16 reactions and 15 genes.

1. arabinose-5-phosphate isomerase (A5PISO), EC 5.3.1.13
   D-ribulose 5-phosphate(2-) ⇌ D-Arabinose 5-phosphate  (cytosol)
   Genes: ECP02999176_RS18150

2. altronate hydrolase (ALTRH), EC 4.2.1.7
   D-Altronate → 2-Dehydro-3-deoxy-D-gluconate + H2O  (cytosol)
   Genes: ECP02999176_RS17580

3. 2-dehydro-3-deoxygluconokinase (DDGLK), EC 2.7.1.178, 2.7.1.45
   2-Dehydro-3-deoxy-D-gluconate + ATP → 2-Dehydro-3-deoxy-D-gluconate 6-phosphate + ADP + H+  (cytosol)
   Genes: ECP02999176_RS19695

4. L-arabinose isomerase (ARAI), EC 5.3.1.4
   L-arabinose ⇌ L-Ribulose  (cytosol)
   Genes: ECP02999176_RS00290

5. glucuronate isomerase (D-glucuronate) (GUI1), EC 5.3.1.12
   D-glucuronate ⇌ D-Fructuronate  (cytosol)
   Genes: ECP02999176_RS17585

6. Mannonate oxidoreductase (MANAO), EC 1.1.1.57
   D-Mannonate + NAD+ ⇌ D-Fructuronate + H+ + NADH  (cytosol)
   Genes: ECP02999176_RS24380 or ECP02999176_RS09310

7. glucuronate isomerase (D-galacturonate) (GUI2), EC 5.3.1.12
   D-Galacturonate ⇌ D-Tagaturonate  (cytosol)
   Genes: ECP02999176_RS17585

8. tagaturonate reductase (TAGURr), EC 1.1.1.58
   D-Altronate + NAD+ ⇌ H+ + NADH + D-Tagaturonate  (cytosol)
   Genes: ECP02999176_RS09150

9. 3-keto-L-gulonate 6-phosphate decarboxylase (KG6PDC), EC 4.1.1.85
   3-keto-L-gulonate-6-phosphate + H+ → CO2 + L-Xylulose 5-phosphate  (cytosol)
   Genes: ECP02999176_RS23370

10. L-ribulose-5-phosphate 3-epimerase (RB5PE), EC 5.1.3.22, 5.-.-.-
   L-Ribulose 5-phosphate ⇌ L-Xylulose 5-phosphate  (cytosol)
   Genes: 1116052.3.3714_38.peg

11. D-mannonate hydrolyase (MNNH), EC 4.2.1.8
   D-Mannonate → 2-Dehydro-3-deoxy-D-gluconate + H2O  (cytosol)
   Genes: ECP02999176_RS24375

12. L-ribulose-phosphate 4-epimerase (RBP4E), EC 5.1.3.4
   L-Ribulose 5-phosphate ⇌ D-xylulose 5-phosphate(2-)  (cytosol)
   Genes: ECP02999176_RS00285

13. Rhamnulokinase (RMK2), EC 2.7.1.5
   ATP + L-xylulose ⇌ ADP + H+ + L-Xylulose 1-phosphate  (cytosol)
   Genes: ECP02999176_RS21815

14. xylose isomerase (XYLI1), EC 5.3.1.5
   aldehydo-D-xylose ⇌ D-xylulose  (cytosol)
   Genes: ECP02999176_RS19915

15. 3-Dehydro-L-gulonate:NAD+ 2-oxidoreductase (3DGUR), EC 1.1.1.130
   3-dehydro-L-gulonate + NADP+ ⇌ (4R,5S)-4,5,6-trihydroxy-2,3-dioxohexanoate + H+ + NADPH  (cytosol)
   Genes: ECP02999176_RS19970

16. 2,3 dioxo-L-gulonate reductase (DOGULNR), EC 1.1.1.-
   (4R,5S)-4,5,6-trihydroxy-2,3-dioxohexanoate + H+ + NADH → 3-dehydro-L-gulonate + NAD+  (cytosol)
   Genes: ECP02999176_RS19970

Genes: ECP02999176_RS19970, ECP02999176_RS18150, ECP02999176_RS17580, ECP02999176_RS00290, ECP02999176_RS19695, ECP02999176_RS17585, ECP02999176_RS23370, ECP02999176_RS24380, ECP02999176_RS09310, ECP02999176_RS24375, 1116052.3.3714_38.peg, ECP02999176_RS00285, ECP02999176_RS21815, ECP02999176_RS09150, ECP02999176_RS19915